glutaminyl-tRNAgln biosynthesis via transamidation in an organism or community that the file does not name
Subsystem of BH (cumbof/muODE), a genome-scale metabolic model of an organism or community that the file does not name. It holds 5 reactions and 2 genes.

- H2O + L-Glutamine => NH3 + L-Glutamate in the cytosol. L-Glutamine amidohydrolase (EC 3.5.1.38, 3.5.1.1), encoded by CP136423_1_1847. KEGG R00256; MetaNetX MNXR100030.
- ATP + L-Glutamate + tRNA-Glu => PPi + H+ + AMP + L-Glutamyl-tRNA-Glu in the cytosol. L-Glutamate:tRNA(Glu) ligase (AMP-forming) (EC 6.1.1.17), encoded by CP136423_1_2046. KEGG R05578; MetaNetX MNXR100295.
- H2O + L-Asparagine => NH3 + L-Aspartate in the cytosol. L-Asparagine amidohydrolase (EC 3.5.1.38, 3.5.1.1), encoded by CP136423_1_1847. KEGG R00485; MetaNetX MNXR96056.
- L-Aspartate => NH3 + Fumarate in the cytosol. L-Aspartate ammonia-lyase (EC 3.5.1.38, 3.5.1.1), encoded by CP136423_1_1847. KEGG R00490; MetaNetX MNXR96099.
- H2O + D-Glutamine => NH3 + D-Glutamate in the cytosol. D-Glutamine amidohydrolase (EC 3.5.1.38, 3.5.1.1), encoded by CP136423_1_1847. KEGG R01579; MetaNetX MNXR107063.